Tetracycline biosynthesis in Helicobacter pylori OK113
Subsystem of Path2Models BMID000000142197, a genome-scale metabolic model of Helicobacter pylori OK113. It holds 1 reaction and 4 genes.
The model assigns no subsystems; reactions are grouped by the KEGG pathway of their KEGG reaction, so a group may be only a fragment of its pathway. Arrows are two-way because the pipeline did not curate directions.

1. Acetyl-CoA:carbon-dioxide ligase (ADP-forming) (MNXR358_i), EC 6.4.1.2
   H(+) + malonyl-CoA(5-) + ADP + phosphate <=> acetyl-CoA(4-) + ATP + bicarbonate  (intracellular)
   Genes: HPOK113_0574 or HPOK113_0957 or HPOK113_1044 or HPOK113_1045

Genes: HPOK113_0574, HPOK113_0957, HPOK113_1044, HPOK113_1045